One subsystem of MAG4 (Sahak212/metabolic_models), a genome-scale metabolic model of an organism or community that the file does not name: 37 reactions and 6 genes.

reaction | equation | compartment | EC | gene rule | PMID
Butanoyl-CoA:oxygen 2-oxidoreductase | Crotonyl-CoA + FADH2 → H+ + FAD + Butyryl-CoA | cytosol | 1.3.8.1 | contig_3_330428_331558 | -
Butanoate:CoA ligase (AMP-forming) | ATP + CoA + Butyrate → PPi + H+ + AMP + Butyryl-CoA | cytosol | 6.2.1.2, 6.2.1.3 | contig_1_38760_37165 or contig_2_708255_709652 or contig_2_866261_867688 or contig_3_343780_345099 or contig_4_751456_749855 | -
Palmitate:CoA ligase (AMP-forming) | ATP + CoA + Palmitate → PPi + H+ + AMP + Palmitoyl-CoA | cytosol | 6.2.1.2, 6.2.1.3 | contig_1_38760_37165 or contig_2_708255_709652 or contig_2_866261_867688 or contig_3_343780_345099 or contig_4_751456_749855 | -
2-Methylpropanoyl-CoA:oxygen 2,3-oxidoreductase | O2 + 2 Isobutyryl-CoA → 2 H2O + 2 Methacrylyl-CoA | cytosol | 1.3.8.1 | contig_3_330428_331558 | -
(S)-2-methylbutanoyl-CoA:oxygen 2,3-oxidoreductase | O2 + 2 2-Methylbutyryl-CoA → 2 H2O + 2 Tiglyl-CoA | cytosol | 1.3.8.1 | contig_3_330428_331558 | -
FACOAL140(ISO) | ATP + CoA + fa1 → PPi + AMP + fa1coa | cytosol | 6.2.1.2, 6.2.1.3 | contig_1_38760_37165 or contig_2_708255_709652 or contig_2_866261_867688 or contig_3_343780_345099 or contig_4_751456_749855 | -
FACOAL150(anteiso) | ATP + CoA + fa4 → PPi + AMP + fa4coa | cytosol | 6.2.1.2, 6.2.1.3 | contig_1_38760_37165 or contig_2_708255_709652 or contig_2_866261_867688 or contig_3_343780_345099 or contig_4_751456_749855 | -
FACOAL150(ISO) | ATP + CoA + fa3 → PPi + AMP + fa3coa | cytosol | 6.2.1.2, 6.2.1.3 | contig_1_38760_37165 or contig_2_708255_709652 or contig_2_866261_867688 or contig_3_343780_345099 or contig_4_751456_749855 | -
FACOAL160(ISO) | ATP + CoA + fa6 → PPi + AMP + fa6coa | cytosol | 6.2.1.2, 6.2.1.3 | contig_1_38760_37165 or contig_2_708255_709652 or contig_2_866261_867688 or contig_3_343780_345099 or contig_4_751456_749855 | -
FACOAL170(anteiso) | ATP + CoA + fa12 → PPi + AMP + fa12coa | cytosol | 6.2.1.2, 6.2.1.3 | contig_1_38760_37165 or contig_2_708255_709652 or contig_2_866261_867688 or contig_3_343780_345099 or contig_4_751456_749855 | -
FACOAL170(ISO) | ATP + CoA + fa11 → PPi + AMP + fa11coa | cytosol | 6.2.1.2, 6.2.1.3 | contig_1_38760_37165 or contig_2_708255_709652 or contig_2_866261_867688 or contig_3_343780_345099 or contig_4_751456_749855 | -
acyl-coenzyme A ligase | ATP + CoA + Myristic acid → PPi + H+ + AMP + Myristoyl-CoA | cytosol | 6.2.1.2, 6.2.1.3 | contig_1_38760_37165 or contig_2_708255_709652 or contig_2_866261_867688 or contig_3_343780_345099 or contig_4_751456_749855 | -
fatty-acid-CoA ligase (decanoate transport via vectoral Co-A coupling) | ATP [cytosol] + CoA [cytosol] + H+ [extracellular space] + Decanoate [extracellular space] → PPi [cytosol] + 2 H+ [cytosol] + AMP [cytosol] + Decanoyl-CoA [cytosol] | several | 6.2.1.2, 6.2.1.3 | contig_1_38760_37165 or contig_2_708255_709652 or contig_2_866261_867688 or contig_3_343780_345099 or contig_4_751456_749855 | -
fatty-acid-CoA ligase (dodecanoate transport via vectoral Co-A coupling) | ATP [cytosol] + CoA [cytosol] + H+ [extracellular space] + ddca [extracellular space] → PPi [cytosol] + 2 H+ [cytosol] + AMP [cytosol] + Lauroyl-CoA [cytosol] | several | 6.2.1.2, 6.2.1.3 | contig_1_38760_37165 or contig_2_708255_709652 or contig_2_866261_867688 or contig_3_343780_345099 or contig_4_751456_749855 | -
fatty-acid-CoA ligase (tetradecanoate transport via vectoral Co-A coupling) | ATP [cytosol] + CoA [cytosol] + H+ [extracellular space] + Myristic acid [extracellular space] → PPi [cytosol] + 2 H+ [cytosol] + AMP [cytosol] + Myristoyl-CoA [cytosol] | several | 6.2.1.2, 6.2.1.3 | contig_1_38760_37165 or contig_2_708255_709652 or contig_2_866261_867688 or contig_3_343780_345099 or contig_4_751456_749855 | -
fatty-acid-CoA ligase (tetradecenoate transport via vectoral Co-A coupling) | ATP [cytosol] + CoA [cytosol] + H+ [extracellular space] + tetradecenoate [extracellular space] → PPi [cytosol] + H+ [cytosol] + AMP [cytosol] + Tetradecenoyl-CoA [cytosol] | several | 6.2.1.2, 6.2.1.3 | contig_1_38760_37165 or contig_2_708255_709652 or contig_2_866261_867688 or contig_3_343780_345099 or contig_4_751456_749855 | -
fatty-acid-CoA ligase (hexadecanoate transport via vectoral Co-A coupling) | ATP [cytosol] + CoA [cytosol] + H+ [extracellular space] + Palmitate [extracellular space] → PPi [cytosol] + 2 H+ [cytosol] + AMP [cytosol] + Palmitoyl-CoA [cytosol] | several | 6.2.1.2, 6.2.1.3 | contig_1_38760_37165 or contig_2_708255_709652 or contig_2_866261_867688 or contig_3_343780_345099 or contig_4_751456_749855 | -
fatty-acid-CoA ligase (hexadecenoate transport via vectoral Co-A coupling) | ATP [cytosol] + CoA [cytosol] + H+ [extracellular space] + hexadecenoate [extracellular space] → PPi [cytosol] + H+ [cytosol] + AMP [cytosol] + Hexadecenoyl-CoA [cytosol] | several | 6.2.1.2, 6.2.1.3 | contig_1_38760_37165 or contig_2_708255_709652 or contig_2_866261_867688 or contig_3_343780_345099 or contig_4_751456_749855 | -
fatty-acid-CoA ligase (octadecanoate transport via vectoral Co-A coupling) | ATP [cytosol] + CoA [cytosol] + H+ [extracellular space] + ocdca [extracellular space] → PPi [cytosol] + 2 H+ [cytosol] + AMP [cytosol] + strcoa [cytosol] | several | 6.2.1.2, 6.2.1.3 | contig_1_38760_37165 or contig_2_708255_709652 or contig_2_866261_867688 or contig_3_343780_345099 or contig_4_751456_749855 | -
fatty-acid-CoA ligase (octadecenoate transport via vectoral Co-A coupling) | ATP [cytosol] + CoA [cytosol] + H+ [extracellular space] + octadecenoate [extracellular space] → PPi [cytosol] + H+ [cytosol] + AMP [cytosol] + Octadecenoyl-CoA [cytosol] | several | 6.2.1.2, 6.2.1.3 | contig_1_38760_37165 or contig_2_708255_709652 or contig_2_866261_867688 or contig_3_343780_345099 or contig_4_751456_749855 | -
fatty-acid-CoA ligase (hexanoate transport via vectoral Co-A coupling) | ATP [cytosol] + CoA [cytosol] + H+ [extracellular space] + Hexanoate [extracellular space] → PPi [cytosol] + 2 H+ [cytosol] + AMP [cytosol] + Hexanoyl-CoA [cytosol] | several | 6.2.1.2, 6.2.1.3 | contig_1_38760_37165 or contig_2_708255_709652 or contig_2_866261_867688 or contig_3_343780_345099 or contig_4_751456_749855 | -
Hexanoyl-CoA:(acceptor) 2,3-oxidoreductase | H+ + FAD + Hexanoyl-CoA ⇌ FADH2 + (2E)-Hexenoyl-CoA | cytosol | 1.3.8.1 | contig_3_330428_331558 | -
fatty-acid-CoA ligase (octanoate transport via vectoral Co-A coupling) | ATP [cytosol] + CoA [cytosol] + H+ [extracellular space] + octanoate [extracellular space] → PPi [cytosol] + 2 H+ [cytosol] + AMP [cytosol] + Octanoyl-CoA [cytosol] | several | 6.2.1.2, 6.2.1.3 | contig_1_38760_37165 or contig_2_708255_709652 or contig_2_866261_867688 or contig_3_343780_345099 or contig_4_751456_749855 | -
octanoyl-CoA ligase | ATP + CoA + octanoate → PPi + H+ + AMP + Octanoyl-CoA | cytosol | 6.2.1.2, 6.2.1.3 | contig_1_38760_37165 or contig_2_708255_709652 or contig_2_866261_867688 or contig_3_343780_345099 or contig_4_751456_749855 | -
fatty-acid--CoA ligase (octadecynoate) | ATP + CoA + octadecynoate → PPi + AMP + Octadecynoyl-CoA | cytosol | 6.2.1.2, 6.2.1.3 | contig_1_38760_37165 or contig_2_708255_709652 or contig_2_866261_867688 or contig_3_343780_345099 or contig_4_751456_749855 | -
acyl-coenzyme A ligase | ATP + CoA + ocdca → PPi + H+ + AMP + strcoa | cytosol | 6.2.1.2, 6.2.1.3 | contig_1_38760_37165 or contig_2_708255_709652 or contig_2_866261_867688 or contig_3_343780_345099 or contig_4_751456_749855 | -
acyl-coenzyme A ligase | ATP + CoA + ddca → PPi + H+ + AMP + Lauroyl-CoA | cytosol | 6.2.1.2, 6.2.1.3 | contig_1_38760_37165 or contig_2_708255_709652 or contig_2_866261_867688 or contig_3_343780_345099 or contig_4_751456_749855 | -
fatty-acid--CoA ligase (decanoate), peroxisomal | ATP + CoA + Decanoate → PPi + H+ + AMP + Decanoyl-CoA | cytosol | 6.2.1.2, 6.2.1.3 | contig_1_38760_37165 or contig_2_708255_709652 or contig_2_866261_867688 or contig_3_343780_345099 or contig_4_751456_749855 | -
fatty-acid--CoA ligase (Iso-C16:1) | ATP + CoA + Fatty acid (Iso-C16:1) ⇌ PPi + H+ + AMP + Iso-C16:1 CoA | cytosol | 6.2.1.2, 6.2.1.3 | contig_1_38760_37165 or contig_2_708255_709652 or contig_2_866261_867688 or contig_3_343780_345099 or contig_4_751456_749855 | -
fatty-acid--CoA ligase (anteiso-C17:1) | ATP + CoA + Fatty acid (Anteiso-C17:1) ⇌ PPi + H+ + AMP + Anteiso-C17:1 CoA | cytosol | 6.2.1.2, 6.2.1.3 | contig_1_38760_37165 or contig_2_708255_709652 or contig_2_866261_867688 or contig_3_343780_345099 or contig_4_751456_749855 | -
fatty-acid--CoA ligase (Iso-C17:1) | ATP + CoA + Fatty acid (Iso-C17:1) ⇌ PPi + H+ + AMP + Iso-C17:1 CoA | cytosol | 6.2.1.2, 6.2.1.3 | contig_1_38760_37165 or contig_2_708255_709652 or contig_2_866261_867688 or contig_3_343780_345099 or contig_4_751456_749855 | -
fatty-acid--CoA ligase (Iso-C14:0) | ATP + CoA + fa1 → PPi + AMP + Iso-C14:0 CoA | cytosol | 6.2.1.2, 6.2.1.3 | contig_1_38760_37165 or contig_2_708255_709652 or contig_2_866261_867688 or contig_3_343780_345099 or contig_4_751456_749855 | -
fatty-acid--CoA ligase (anteiso-C15:0) | ATP + CoA + fa4 → PPi + AMP + Anteiso-C15:0 CoA | cytosol | 6.2.1.2, 6.2.1.3 | contig_1_38760_37165 or contig_2_708255_709652 or contig_2_866261_867688 or contig_3_343780_345099 or contig_4_751456_749855 | -
fatty-acid--CoA ligase (Iso-C15:0) | ATP + CoA + fa3 → PPi + AMP + Iso-C15:0 CoA | cytosol | 6.2.1.2, 6.2.1.3 | contig_1_38760_37165 or contig_2_708255_709652 or contig_2_866261_867688 or contig_3_343780_345099 or contig_4_751456_749855 | -
fatty-acid--CoA ligase (Iso-C16:0) | ATP + CoA + fa6 → PPi + AMP + Iso-C16:0 CoA | cytosol | 6.2.1.2, 6.2.1.3 | contig_1_38760_37165 or contig_2_708255_709652 or contig_2_866261_867688 or contig_3_343780_345099 or contig_4_751456_749855 | -
fatty-acid--CoA ligase (Iso-C17:0) | ATP + CoA + fa11 → PPi + AMP + Iso-C17:0 CoA | cytosol | 6.2.1.2, 6.2.1.3 | contig_1_38760_37165 or contig_2_708255_709652 or contig_2_866261_867688 or contig_3_343780_345099 or contig_4_751456_749855 | -
acyl coa transferase (c18:1(c9)) | ATP + CoA + Oleate → PPi + H+ + AMP + cis-octadec-9-enoyl-coa | cytosol | 6.2.1.2, 6.2.1.3 | contig_1_38760_37165 or contig_2_708255_709652 or contig_2_866261_867688 or contig_3_343780_345099 or contig_4_751456_749855 | -

Subsystem: oleate beta-oxidation